Bacterial secretion system - Candidatus Arthromitus sp. SFB-mouse-Japan
KEGG pathway asf03070
Organism: Candidatus Arthromitus sp. SFB-mouse-Japan (Prokaryotes > Bacteria > Clostridia > Neoarthromitus)
The steps and any description are KEGG's general ones. This genome's genes are matched to them by orthology.
Class: Environmental Information Processing > Membrane transport

Genes
  SFBM_0443: hypothetical protein [K02456]
  SFBM_0862: protein export protein SecD [K03072]
  SFBM_0861: protein-export membrane protein SecF [K03074]
  SFBM_1409: hypothetical protein [K03073]
  SFBM_0201: preprotein translocase subunit SecG [K03075]
  SFBM_1376: preprotein translocase secY subunit [K03076]
  SFBM_0866: preprotein translocase, YajC subunit [K03210]
  SFBM_1512: stage III sporulation protein J [K03217]
  secA (SFBM_1265): preprotein translocase subunit SecA [K03070; EC 7.4.2.8]
  ftsY (SFBM_0666): signal recognition particle-docking protein FtsY [K03110]
  ffh (SFBM_0668): signal recognition particle protein [K03106; EC 3.6.5.4]
